2702.476 (emmamglass/bacterialvaginosis_interactions): Cysteine and methionine metabolism
Organism: Gardnerella vaginalis
15 reactions and 18 genes.
The model file names no subsystems; reactions are grouped by the subsystem or pathway that their identifiers have in BiGG, VMH, KEGG or MetaCyc, so a group may be only a fragment of its pathway.
Gene identifiers with a prefix, such as gvh:HMPREF9231_0552, appear to be sequence matches in KEGG and can belong to other species.

1. Serine Acetyltransferase, EC 2.3.1.30
   Acetyl-CoA + L-Serine <=> CoA + O-Acetyl-L-serine  (cytosol)
   Genes: gvh:HMPREF9231_0552 or mpl:Mpal_1220

2. Cysteine Synthase, EC 2.5.1.47, 2.5.1.65
   H2S + O-Acetyl-L-serine => Acetate + L-Cysteine  (cytosol)
   Genes: gva:HMPREF0424_0549 or pfla:Pflav_073950

3. CGT, EC 2.6.1.1, 2.6.1.3
   Mercaptopyruvate + L-Glutamate <=> 2-Oxoglutarate + L-Cysteine  (cytosol)
   Genes: gvg:HMPREF0421_20325

4. L-Cysteate:2-oxoglutarate aminotransferase, EC 2.6.1.1
   L-Cysteate + 2-Oxoglutarate <=> 3-Sulfopyruvate + L-Glutamate  (cytosol)
   Genes: gvg:HMPREF0421_20325

5. 3-Sulfino-L-Alanine:2-Oxoglutarate Aminotransferase, EC 2.6.1.1
   3-Sulfinoalanine + 2-Oxoglutarate <=> 3-Sulfinopyruvate + L-Glutamate  (cytosol)
   Genes: gvg:HMPREF0421_20325

6. 5'-methylthioadenosine nucleosidase, EC 3.2.2.16, 3.2.2.9
   5-Methylthioadenosine + H2O <=> 5-Methylthio-D-ribose + Adenine  (cytosol)
   Genes: gvh:HMPREF9231_1204 or gvg:HMPREF0421_20379

7. S-Adenosyl-L-homocysteine homocysteinylribohydrolase, EC 3.2.2.9
   H2O + S-Adenosyl-homocysteine <=> S-Ribosylhomocysteine + Adenine  (cytosol)
   Genes: gvh:HMPREF9231_1204 or gvg:HMPREF0421_20379

8. S-(5-deoxy-D-ribos-5-yl)-L-homocysteine homocysteine-lyase[(4S)-4,5-dihydroxypentan-2,3-dione-forming], EC 4.4.1.21
   S-Ribosylhomocysteine => N-(3-Oxododecanoyl)homoserine lactone + Homocysteine  (cytosol)
   Genes: gvg:HMPREF0421_20913

9. 5-Methyltetrahydropteroyltriglutamate---Homocysteine S-Methyltransferase, EC 2.1.1.14
   Homocysteine + 5-Methyltetrahydropteroyltri-L-glutamate => L-Methionine + Tetrahydropteroyltri-L-glutamate  (cytosol)
   Genes: gvh:HMPREF9231_0819

10. Methionine Adenosyltransferase, EC 2.5.1.6
   H2O + ATP + L-Methionine => Phosphate + PPi + S-Adenosyl-L-methionine + H+  (cytosol)
   Genes: gvh:HMPREF9231_0802

11. DNA (cytosine-5-)-methyltransferase, EC 2.1.1.37
   S-Adenosyl-L-methionine + DNA cytosine <=> S-Adenosyl-homocysteine + DNA 5-methylcytosine + H+  (cytosol)
   Genes: plh:VT85_23895 or bka:AH68_09960 or gva:HMPREF0424_0082

12. ADENOSYLHOMOCYSTEINASE-RXN, EC 3.3.1.1
   H2O + S-Adenosyl-homocysteine <=> Homocysteine + Adenosine  (cytosol)
   Genes: gvh:HMPREF9231_1173

13. 5-Methyltetrahydrofolate:L-homocysteine S-methyltransferase, EC 2.1.1.13
   5-Methyltetrahydrofolate + Homocysteine <=> L-Methionine + Tetrahydrofolate  (cytosol)
   Genes: daa:AKL17_2636

14. 3-Mercaptolactate:NAD+ oxidoreductase, EC 1.1.1.27
   3-Mercaptolactate + NAD <=> NADH + H+ + Mercaptopyruvate  (cytosol)
   Genes: gvg:HMPREF0421_20527 or gva:HMPREF0424_0663

15. L-Serine hydro-lyase (deaminating), EC 4.3.1.17
   L-Serine <=> Dehydroalanine + H2O  (cytosol)
   Genes: gvh:HMPREF9231_1100